Fatty acid oxidation in Homo sapiens (part 4 of 6)
Subsystem of Context-specific HBEC model from Recon3D via FASTCORE (MSBIDynamics/HMPV-Host-VBOF), a genome-scale metabolic model of Homo sapiens. It holds 893 reactions and 79 genes.

- Trans-Hexadec-2-Enoyl Coenzyme A + H2O => 3S-Hydroxyhexadecanoyl Coenzyme A in the peroxisome. (S)-3-Hydroxyhexadecanoyl Coenzyme A Hydro-Lyase (EC 4.2.1.17), encoded by HADHA and EHHADH and ECHS1. PMID 8012501, 8188243.
- NAD+ + 3S-Hydroxyhexadecanoyl Coenzyme A => H+ + NADH + 3-Oxopalmitoyl Coenzyme A in the peroxisome. (S)-3-Hydroxyhexadecanoyl Coenzyme A:NAD+ Oxidoreductase (EC 1.1.1.35), encoded by HADHA and EHHADH and HADH. PMID 10231530, 10329704, 1550553, 1651711, 7150615, 8188243, 8687463, 9553139.
- CoA + 3-Oxopalmitoyl Coenzyme A => Acetyl Coenzyme A + Myristoyl Coenzyme A in the peroxisome. Acetyl Coenzyme A Acyltransferase (Tetradecanoyl Coenzyme A), Peroxisomal (EC 2.3.1.16), encoded by ACAA1. PMID 1679347.
- Myristoyl Coenzyme A + Oxygen => Hydrogen Peroxide + (2E)-Tetradecenoyl Coenzyme A in the peroxisome. Acyl-CoA Oxidase (EC 3.5.4.15), encoded by ACOX3 or ACOX1. PMID 17603022, 6240978, 7876265.
- H2O + (2E)-Tetradecenoyl Coenzyme A => (S)-3-Hydroxytetradecanoyl Coenzyme A in the peroxisome. (S)-3-Hydroxytetradecanoyl Coenzyme A Hydro-Lyase (EC 4.2.1.17), encoded by HADHA and EHHADH and ECHS1. PMID 8012501, 8188243.
- NAD+ + (S)-3-Hydroxytetradecanoyl Coenzyme A => H+ + NADH + 3-Oxotetradecanoyl Coenzyme A in the peroxisome. (S)-3-Hydroxytetradecanoyl Coenzyme A:NAD+ Oxidoreductase (EC 1.1.1.35), encoded by HADHA and EHHADH and HADH. PMID 10231530, 10329704, 1550553, 1651711, 7150615, 8188243, 8687463, 9553139.
- CoA + 3-Oxotetradecanoyl Coenzyme A => Acetyl Coenzyme A + Lauroyl Coenzyme A in the peroxisome. Acetyl Coenzyme A C-Acetyltransferase (Dodecanoyl), Peroxisomal (EC 2.3.1.16), encoded by ACAA1. PMID 1679347.
- Lauroyl Coenzyme A + Oxygen => Hydrogen Peroxide + Trans-Dodec-2-Enoyl Coenzyme A in the peroxisome. Acyl-CoA Oxidase (EC 3.5.4.15), encoded by ACOX3 or ACOX1. PMID 17603022, 6240978, 7876265.
- H2O + Trans-Dodec-2-Enoyl Coenzyme A => (S)-3-Hydroxydodecanoyl Coenzyme A in the peroxisome. (S)-3-Hydroxydodecanoyl Coenzyme A Hydro-Lyase (EC 4.2.1.17), encoded by HADHA and EHHADH and ECHS1. PMID 8012501, 8188243.
- NAD+ + (S)-3-Hydroxydodecanoyl Coenzyme A => H+ + NADH + 3-Oxododecanoyl Coenzyme A in the peroxisome. (S)-3-Hydroxydodecanoyl Coenzyme A:NAD+ Oxidoreductase (EC 1.1.1.35), encoded by HADHA and EHHADH and HADH. PMID 10231530, 10329704, 1550553, 1651711, 7150615, 8188243, 8687463, 9553139.
- CoA + 3-Oxododecanoyl Coenzyme A => Acetyl Coenzyme A + Decanoyl Coenzyme A (N-C10:0 Coenzyme A) in the peroxisome. Acetyl Coenzyme A C-Acyltransferase (Decanoyl Coenzyme A), Peroxisomal (EC 2.3.1.16), encoded by ACAA1. PMID 1679347.
- Decanoyl Coenzyme A (N-C10:0 Coenzyme A) + Oxygen => Hydrogen Peroxide + Trans-Dec-2-Enoyl Coenzyme A in the peroxisome. Acyl-CoA Oxidase (EC 2.4.1.25), encoded by ACOX3 or ACOX1. PMID 17603022, 6240978, 7876265.
- NAD+ + CoA + Decanoyl Coenzyme A (N-C10:0 Coenzyme A) + Oxygen + H2O => H+ + NADH + Acetyl Coenzyme A + Octanoyl Coenzyme A (N-C8:0 Coenzyme A) + Hydrogen Peroxide in the peroxisome. Fatty Acid Beta Oxidation (C10->C8), Peroxisomal, encoded by ACOX1 and EHHADH and HSD17B4 and ACAA1. PMID 11411544. CPT1,CACT and CPT2 in mitochondria then tranports it to mitochondrial matrix where it is further oxidized.
- NAD+ + CoA + H2O + Trans-Dodec-2-Enoyl Coenzyme A => H+ + NADH + Acetyl Coenzyme A + Decanoyl Coenzyme A (N-C10:0 Coenzyme A) in the peroxisome. Fatty Acid Beta Xoidation (C12:1->C10), Peroxisomal, encoded by EHHADH and HSD17B4 and ACAA1. PMID 10709653, 11296696, 11330072, 16766224.
- 4 NAD+ + 4 CoA + Palmitoyl Coenzyme A (N-C16:0 Coenzyme A) + 4 Oxygen + 4 H2O => 4 H+ + 4 NADH + 4 Acetyl Coenzyme A + Octanoyl Coenzyme A (N-C8:0 Coenzyme A) + 4 Hydrogen Peroxide in the peroxisome. Beta Oxidation of Long Chain Fatty Acid (EC 4.2.1.74), encoded by (ACOX1 and HSD17B4 and ACAA1) or (ACOX1 and ACAA1 and EHHADH) or (ACAA1 and ACOX1 and EHHADH) or (HSD17B4 and ACAA1 and ACOX1).
- Palmitoyl Coenzyme A (N-C16:0 Coenzyme A) + L-Carnitine <=> CoA + L-Palmitoylcarnitine in the peroxisome. Palmitoyl Coenzyme A:L-Carnitine O-Palmitoyltransferase (EC 2.3.1.21), encoded by CPT1A and CPT2. PMID 1735445, 1988962, 2355017, 6361812, 7892212.
- Oxygen + Stearoyl Coenzyme A (N-C18:0 Coenzyme A) => Hydrogen Peroxide + (2E)-Octadecenoyl Coenzyme A in the peroxisome. Acyl Coenzyme A Oxidase (EC 1.3.3.6), encoded by ACOX3 or ACOX1.
- H2O + (2E)-Octadecenoyl Coenzyme A => 3-Hydroxyoctadecanoyl Coenzyme A in the peroxisome. Enoyl Coenzyme A Hydratase (EC 4.2.1.17), encoded by EHHADH.
- NAD+ + 3-Hydroxyoctadecanoyl Coenzyme A => H+ + NADH + 3-Oxooctadecanoyl Coenzyme A in the peroxisome. 3-Hydroxyacyl Coenzyme A Dehydrogenase (EC 1.1.1.35, 1.1.1.211), encoded by EHHADH or HSD17B4.
- CoA + 3-Oxooctadecanoyl Coenzyme A => Acetyl Coenzyme A + Palmitoyl Coenzyme A (N-C16:0 Coenzyme A) in the peroxisome. Acetyl Coenzyme A Acyltransferase (Hexadecanoyl Coenzyme A), Peroxisomal (EC 2.3.1.16), encoded by ACAA1. PMID 1679347.
- Oxygen + Arachidoyl Coenzyme A => Hydrogen Peroxide + (2E)-Eicosenoyl Coenzyme A in the peroxisome. Acyl Coenzyme A Oxidase (EC 1.3.3.6), encoded by ACOX3 or ACOX1.
- H2O + (2E)-Eicosenoyl Coenzyme A => 3-Hydroxyeicosanoyl Coenzyme A in the peroxisome. Enoyl Coenzyme A Hydratase (EC 4.2.1.17), encoded by EHHADH.
- NAD+ + 3-Hydroxyeicosanoyl Coenzyme A => H+ + NADH + 3-Oxoeicosanoyl Coenzyme A in the peroxisome. 3-Hydroxyacyl Coenzyme A Dehydrogenase (EC 1.1.1.35, 1.1.1.211), encoded by EHHADH or HSD17B4.
- CoA + 3-Oxoeicosanoyl Coenzyme A => Acetyl Coenzyme A + Stearoyl Coenzyme A (N-C18:0 Coenzyme A) in the peroxisome. Acetyl Coenzyme A C-Acyltransferase (EC 2.3.1.16), encoded by ACAA1 or MYO5B.
- Tetracosanoyl Coenzyme A + Oxygen => Hydrogen Peroxide + (2E)-Tetracosenoyl Coenzyme A in the peroxisome. Acyl Coenzyme A Oxidase (EC 1.3.3.6), encoded by ACOX3 or ACOX1.
- H2O + (2E)-Tetracosenoyl Coenzyme A => 3-Hydroxytetracosanoyl Coenzyme A in the peroxisome. Enoyl Coenzyme A Hydratase (EC 4.2.1.17), encoded by EHHADH.
- NAD+ + 3-Hydroxytetracosanoyl Coenzyme A => H+ + NADH + 3-Oxotetracosanoyl Coenzyme A in the peroxisome. 3-Hydroxyacyl Coenzyme A Dehydrogenase (EC 1.1.1.35, 1.1.1.211), encoded by EHHADH or HSD17B4.
- CoA + 3-Oxotetracosanoyl Coenzyme A => Acetyl Coenzyme A + Docosanoyl Coenzyme A in the peroxisome. Acetyl Coenzyme A C-Acyltransferase (EC 2.3.1.16), encoded by ACAA1 or MYO5B.
- Oxygen + Docosanoyl Coenzyme A => Hydrogen Peroxide + (2E)-Docosenoyl Coenzyme A in the peroxisome. Acyl Coenzyme A Oxidase (EC 1.3.3.6), encoded by ACOX3 or ACOX1.
- H2O + (2E)-Docosenoyl Coenzyme A => 3-Hydroxydocosanoyl Coenzyme A in the peroxisome. Enoyl Coenzyme A Hydratase (EC 4.2.1.17), encoded by EHHADH.
- NAD+ + 3-Hydroxydocosanoyl Coenzyme A => H+ + NADH + 3-Oxodocosanoyl Coenzyme A in the peroxisome. 3-Hydroxyacyl Coenzyme A Dehydrogenase (EC 1.1.1.35, 1.1.1.211), encoded by EHHADH or HSD17B4.
- CoA + 3-Oxodocosanoyl Coenzyme A => Acetyl Coenzyme A + Arachidoyl Coenzyme A in the peroxisome. Acetyl Coenzyme A C-Acyltransferase (EC 2.3.1.16), encoded by ACAA1 or MYO5B.
- H2O + Formyl Coenzyme A => H+ + CoA + Formate in the cytoplasm. Formyl Coenzyme A Hydrolase (EC 3.1.2.10), no gene assigned. PMID 11341778, 11591435. Note - formcoa formula is uncharged - the correct is FACOAH2 w/ forcoa NJ
- 3 NAD+ + 3 CoA + 2 Oxygen + 3 H2O + Pristanoyl Coenzyme A => 3 H+ + 3 NADH + Acetyl Coenzyme A + 2 Hydrogen Peroxide + 4,8 Dimethylnonanoyl Coenzyme A + 2 Propanoyl Coenzyme A in the peroxisome. Peroxisomal Lumped Long Chain Fatty Acid Oxidation (EC 3.1.4.17), encoded by HSD17B4 and ACOX3 and ACAA1 and EHHADH. PMID 11591435, 12814641, 15599942, 1679347, 7487879, 8188243. lumped peroxisomal alpha and beta oxidation pristanoyl-CoA -> 4,8 diemthylnonanoyl-CoA (result of compound not known) stoichiometry for O2 is questionable at present no fad in peroxisome - 1st step of beta ox is acyl-co oxidase (not reductase) NJ
- L-Carnitine + 4,8 Dimethylnonanoyl Coenzyme A <=> CoA + 4,8-Dimethylnonanoyl Carnitine in the peroxisome. Carnitine Dimethyl Nonanoyl Transferase, Revsible, Peroxisomal (EC 2.3.1.7), encoded by CROT or CRAT. PMID 15464416, 7829107.
- L-Carnitine + Propanoyl Coenzyme A <=> CoA + O-Propanoylcarnitine in the peroxisome. Carnitine O-Aceyltransferase, Peroxisomal (EC 2.3.1.7), encoded by CRAT. PMID 7654220, 7829107.
- Oxygen + 2-Oxoglutarate + Phytanoyl Coenzyme A => CO2 + 2-Hydroxyphytanoyl Coenzyme A + Succinate in the peroxisome. Phytanoyl Coenzyme A Dioxygenase, Peroxisomal (EC 1.14.11.18), encoded by PHYH. PMID 8954107, 9326940.
- H2O + 2-Hydroxyphytanoyl Coenzyme A + NADP+ => 2 H+ + Formyl Coenzyme A + NADPH + Pristanic Acid in the peroxisome. Fatty Acid Alpha Oxidation (2-Hydroxyphytanoyl Coenzyme A) (NADP), Peroxisomal, encoded by HACL1 and ALDH3A2. PMID 11356164, 8144536.
- NAD+ + H2O + Pristanal <=> 2 H+ + NADH + Pristanic Acid in the peroxisome. Long-Chain-Aldehyde Dehydrogenase (EC 1.2.1.48), no gene assigned. PMID 11356164, 9662422.
- CoA + ATP + Pristanic Acid <=> AMP + Diphosphate + (2S)-Pristanoyl Coenzyme A in the peroxisome. Long-Chain-Fatty-Acid- Coenzyme A Ligase (EC 6.2.1.3), encoded by SLC27A2 or ACSL4 or ACSL3 or ACSL1 or ACSL5 or ACSL6. PMID 11060359, 11356164. IT - fixed proton
- Oxygen + (2S)-Pristanoyl Coenzyme A => Hydrogen Peroxide + Trans-2,3-Dehydropristanoyl Coenzyme A in the peroxisome. Acyl Coenzyme A Oxidase (EC 1.3.3.6), encoded by ACOX3 or ACOX2 or ACOX1. PMID 11356164, 9271077.
- H2O + Trans-2,3-Dehydropristanoyl Coenzyme A <=> 3(R)-Hydroxy-Pristanoyl Coenzyme A in the peroxisome. Enoyl Coenzyme A Hydratase (EC 4.2.1.17), encoded by EHHADH. PMID 11060359.
- NAD+ + 3(R)-Hydroxy-Pristanoyl Coenzyme A <=> H+ + NADH + 3-Oxopristanoyl Coenzyme A in the peroxisome. 3-Hydroxyacyl Coenzyme A Dehydrogenase (EC 1.1.1.35), encoded by HSD17B4 or EHHADH. PMID 11060359.
- CoA + 3-Oxopristanoyl Coenzyme A => Propanoyl Coenzyme A + 4,8,12-Trimethyl Tridecanoyl Coenzyme A in the peroxisome. 4, 8, 12-Trimethyltridecanoyl Coenzyme A:Propanoyl Coenzyme A C2-4, 8, 12-Trimethyltridecanoyltransferase (EC 2.3.1.154), encoded by ACAA1 or MYO5B. PMID 10706581, 16685654.
- NAD+ + CoA + Oxygen + H2O + 4,8,12-Trimethyl Tridecanoyl Coenzyme A => H+ + NADH + Acetyl Coenzyme A + Hydrogen Peroxide + 2,6,10-Trimethyl Undecanoyl Coenzyme A in the peroxisome. Fatty Acid Beta Oxidation (C13Br->C11Br), Peroxisomal, encoded by ACOX3 and EHHADH and HSD17B4 and ACAA1. PMID 11591435.
- H+ + NAD+ + CoA + Oxygen + H2O + 2,6,10-Trimethyl Undecanoyl Coenzyme A => NADH + Hydrogen Peroxide + 4,8 Dimethylnonanoyl Coenzyme A + Propanoyl Coenzyme A in the peroxisome. Fatty Acid Beta Oxidation (C11Br->C9Br), Peroxisomal, encoded by ACOX3 and EHHADH and HSD17B4 and ACAA1. PMID 11591435. In Recon 1, the neutral formula for dmnoncoa should be corrected to C32H56N7O17P3S (HMDB11604) and charged formula to C32H52N7O17P3S with -4 as the charge. Therefore the reaction appears unbalanced here.
- Succinate [peroxisome] <=> Succinate [cytoplasm]. Transport of Succinate by Diffusion, no gene assigned. simple diffusion of fatty acids freely across membranes
- ATP + CoA + Succinate => AMP + Diphosphate + Succinyl Coenzyme A in the cytoplasm. Activation of Succinate, no gene assigned. dicarboxylic coa synthetase, origin and gene not known
- L-Carnitine + Succinyl Coenzyme A <=> CoA + Succinyl Carnitine in the cytoplasm. Succ->C4Dcc, encoded by CPT1A or CPT1B or CPT1C. PMID 15060085.
- Succinyl Carnitine [peroxisome] <=> Succinyl Carnitine [cytoplasm]. Transport of Succinyl Carnitine into Cytosol, encoded by SLC25A20. acyl carnitines transported by CACT.
- H+ + CoA + Arachidonate => H2O + Arachidonoyl Coenzyme A in the peroxisome. Palmitoyl Coenzyme A Hydrolase (EC 3.1.2.22), encoded by ACOT7 or ACOT2 or PPT1 or ACOT4 or ACOT1 or PPT2. PMID 10092594, 6151837.
- ATP + CoA + Hexadecanoate (N-C16:0) => AMP + Diphosphate + Palmitoyl Coenzyme A (N-C16:0 Coenzyme A) in the endoplasmic_reticulum. Palmitate:Coa Ligase (AMP-Forming) (EC 6.2.1.3), encoded by ACSL4 or ACSL3 or ACSBG2 or SLC27A2 or ACSL1 or ACSL6 or ACSL5. PMID 8584017.
- L-Carnitine + Palmitoyl Coenzyme A (N-C16:0 Coenzyme A) <=> CoA + L-Palmitoylcarnitine in the endoplasmic_reticulum. Palmitoyl Coenzyme A:L-Carnitine O-Palmitoyltransferase (EC 2.3.1.21), encoded by CPT1A and CPT2. PMID 1735445, 1988962, 2355017, 6361812, 7892212.
- H+ + L-Carnitine + Malonyl Coenzyme A => CoA + Malonyl-Carnitin in the endoplasmic_reticulum. Palmitoyl Coenzyme A:L-Carnitine O-Palmitoyltransferase (EC 2.3.1.21), encoded by CPT1A and CPT2. PMID 1735445, 1988962, 2355017, 6361812, 7892212.
- CoA + Malonyl-Carnitin => H+ + L-Carnitine + Malonyl Coenzyme A in the peroxisome. Palmitoyl Coenzyme A:L-Carnitine O-Palmitoyltransferase (EC 2.3.1.21), encoded by CPT1A and CPT2. PMID 1735445, 1988962, 2355017, 6361812, 7892212.
- L-Carnitine + Linoleic Coenzyme A => CoA + Linoleyl Carnitine in the peroxisome. Palmitoyl Coenzyme A:L-Carnitine O-Palmitoyltransferase (EC 2.3.1.21), encoded by CPT1A and CPT2. PMID 1735445, 1988962, 2355017, 6361812, 7892212.
- L-Carnitine + Adipoyl Coenzyme A <=> CoA + Adipoyl Carnitine in the peroxisome. Production of Adipoyl Carnitine, encoded by CROT. PMID 15060085, 20560540. alternatively peroxisomal carnitine O-octanoyltransferase may convert adipoyl coa into adipoyl carnitine and excreted out. Thioesterases and CRAT/CROT show same substrate specificty and similar Vmax and Km values, however author suggested there is no competition as they are expressed differentially in different tissues.
- Adipoyl Carnitine [peroxisome] <=> Adipoyl Carnitine [cytoplasm]. Transport of Adipoyl Carnitine into Cytosol, encoded by SLC25A20. acyl carnitines transported by CACT.
- L-Carnitine + Adipoyl Coenzyme A <=> CoA + Adipoyl Carnitine in the cytoplasm. Production of Adipoylcarnitine, encoded by CPT1A or CPT1B or CPT1C.
- L-Carnitine + Dodecanedioyl Coenzyme A <=> CoA + Dodecanedioyl Carnitine in the peroxisome. Production of Dodecanedioyl Carnitine, encoded by CROT. PMID 15060085, 20560540. alternatively peroxisomal carnitine O-octanoyltransferase may convert adipoyl coa into adipoyl carnitine and excreted out. Thioesterases and CRAT/CROT show same substrate specificty and similar Vmax and Km values, however author suggested there is no competition as they are expressed differentially in different tissues.
- Dodecanedioyl Carnitine [peroxisome] <=> Dodecanedioyl Carnitine [cytoplasm]. Transport of Dodecanedioyl Carnitine into Cytosol, encoded by SLC25A20. acyl carnitines transported by CACT.
- L-Carnitine + Dodecanedioyl Coenzyme A <=> CoA + Dodecanedioyl Carnitine in the cytoplasm. Formation of Dodecanedioyl Carnitine, encoded by CPT1A or CPT1B or CPT1C. elevated in urine in C-12 dicarboxylic aciduria
- L-Carnitine + Sebacoyl Coenzyme A <=> CoA + Sebacoyl Carnitine in the peroxisome. Production of Sebacoyl Carnitine, encoded by CROT. PMID 15060085, 20560540. alternatively peroxisomal carnitine O-octanoyltransferase may convert adipoyl coa into adipoyl carnitine and excreted out. Thioesterases and CRAT/CROT show same substrate specificty and similar Vmax and Km values, however author suggested there is no competition as they are expressed differentially in different tissues.
- Sebacoyl Carnitine [peroxisome] <=> Sebacoyl Carnitine [cytoplasm]. Transport of Sebacoyl Carnitine into Cytosol, encoded by SLC25A20. acyl carnitines transported by CACT.
- L-Carnitine + Sebacoyl Coenzyme A <=> CoA + Sebacoyl Carnitine in the cytoplasm. Production of Sebacoylcarnitine, encoded by CPT1A or CPT1B or CPT1C. PMID 20173117.
- L-Carnitine + Suberyl Coenzyme A <=> CoA + Suberyl Carnitine in the peroxisome. Production of Suberyl Carnitine, encoded by CROT. PMID 15060085, 20560540. alternatively peroxisomal carnitine O-octanoyltransferase may convert adipoyl coa into adipoyl carnitine and excreted out. Thioesterases and CRAT/CROT show same substrate specificty and similar Vmax and Km values, however author suggested there is no competition as they are expressed differentially in different tissues.
- Suberyl Carnitine [peroxisome] <=> Suberyl Carnitine [cytoplasm]. Transport of Suberyl Carnitine into Cytosol, encoded by SLC25A20. acyl carnitines transported by CACT.
- L-Carnitine + Suberyl Coenzyme A <=> CoA + Suberyl Carnitine in the cytoplasm. Production of Suberylcarnitine, encoded by CPT1A or CPT1B or CPT1C.
- L-Carnitine + Succinyl Coenzyme A <=> CoA + Succinyl Carnitine in the peroxisome. Production of Succinyl Carnitine, encoded by CROT. PMID 15060085, 20560540. alternatively peroxisomal carnitine O-octanoyltransferase may convert adipoyl coa into adipoyl carnitine and excreted out. Thioesterases and CRAT/CROT show same substrate specificty and similar Vmax and Km values, however author suggested there is no competition as they are expressed differentially in different tissues.
- H+ + Malonyl Coenzyme A => Acetyl Coenzyme A + CO2 in the peroxisome. Malonyl Coenzyme A Decarboxylase Peroxisomal (EC 4.1.1.9), encoded by MLYCD. PMID 12123667, 12955715. TDV (9/14/2004) NJ added peroxismal and cytoplasmic reactions
- NAD+ + 3S-Hydroxyhexadecanoyl Coenzyme A => H+ + NADH + 3-Oxopalmitoyl Coenzyme A in the mitochondrion. (S)-3-Hydroxyhexadecanoyl Coenzyme A:NAD+ Oxidoreductase (EC 1.1.1.35), encoded by HADHA and EHHADH and HADH. PMID 10231530, 10329704, 1550553, 1651711, 7150615, 8188243, 8687463, 9553139.
- CoA + 3-Oxopalmitoyl Coenzyme A => Acetyl Coenzyme A + Myristoyl Coenzyme A in the mitochondrion. Myristoyl Coenzyme A:Acetylcoa C-Myristoyltransferase (EC 2.3.1.16), encoded by (ACAA2 and HADHB) or (HADHB and ACAA1). PMID 10706581, 1121274, 1679347, 3194209, 6378901, 8241273.
- NADP+ + Decanoyl Coenzyme A (N-C10:0 Coenzyme A) <=> H+ + NADPH + Trans-Dec-2-Enoyl Coenzyme A in the mitochondrion. Trans-Dec-2-Enoyl Coenzyme A Reductase (EC 1.3.1.38), encoded by PECR or MECR. PMID 12654921.
- ATP + CoA + Hexadecenoate (N-C16:1) => AMP + Diphosphate + Trans-Hexadec-2-Enoyl Coenzyme A in the endoplasmic_reticulum. Long-Chain-Fatty-Acid---Coa Ligase (EC 6.2.1.3), encoded by ACSL4 or ACSL3 or ACSBG2 or SLC27A2 or ACSL1 or ACSL6 or ACSL5. PMID 8584017.
- ATP + 8 H+ + CoA + Stearidonic Acid C18:4, N-3 => AMP + Diphosphate + Stearoyl Coenzyme A (N-C18:0 Coenzyme A) in the endoplasmic_reticulum. Long-Chain-Fatty-Acid---Coa Ligase (EC 6.2.1.3), encoded by ACSL4 or ACSL3 or ACSBG2 or SLC27A2 or ACSL1 or ACSL6 or ACSL5. PMID 8584017.
- ATP + CoA + Octadecenoate (N-C18:1) => AMP + Diphosphate + Octadecenoyl Coenzyme A (N-C18:1 Coenzyme A) in the endoplasmic_reticulum. Long-Chain-Fatty-Acid---Coa Ligase (EC 6.2.1.3), encoded by ACSL4 or ACSL3 or ACSBG2 or SLC27A2 or ACSL1 or ACSL6 or ACSL5. PMID 8584017.
- ATP + CoA + Linoleate => AMP + Diphosphate + Linoleic Coenzyme A in the endoplasmic_reticulum. Long-Chain-Fatty-Acid---Coa Ligase (EC 6.2.1.3), encoded by ACSL4 or ACSL3 or ACSBG2 or SLC27A2 or ACSL1 or ACSL6 or ACSL5. PMID 8584017.
- L-Carnitine + Linoleic Coenzyme A => CoA + Linoleyl Carnitine in the endoplasmic_reticulum. Palmitoyl Coenzyme A:L-Carnitine O-Palmitoyltransferase (EC 2.3.1.21), encoded by CPT1A and CPT2. PMID 1735445, 1988962, 2355017, 6361812, 7892212.
- H+ + Malonyl Coenzyme A + Linoleic Coenzyme A => CO2 + CoA + 3-Oxoeicosa-Cis,Cis-11,14-Dienoyl Coenzyme A in the endoplasmic_reticulum. RE3161R, encoded by ELOVL1 or ELOVL6 or ELOVL5 or ELOVL2. PMID 10970790.
- H+ + NADPH + 3-Oxoeicosa-Cis,Cis-11,14-Dienoyl Coenzyme A <=> NADP+ + (3S)-Hydroxy-Eicosa-Cis,Cis-11,14-Dienoyl Coenzyme A in the endoplasmic_reticulum. RE3162R, encoded by ELOVL1. PMID 10970790.
- (3S)-Hydroxy-Eicosa-Cis,Cis-11,14-Dienoyl Coenzyme A <=> H2O + Trans,Cis,Cis-2,11,14-Eicosatrienoyl Coenzyme A in the endoplasmic_reticulum. RE3163R, encoded by ELOVL1. PMID 10970790.
- H+ + NADPH + Trans,Cis,Cis-2,11,14-Eicosatrienoyl Coenzyme A <=> NADP+ + (11Z,14Z)-Icosadienoyl Coenzyme A in the endoplasmic_reticulum. RE3164R, encoded by ELOVL1. PMID 10970790.
- ATP + CoA + Alpha-Linolenate => AMP + Diphosphate + Gamma-Linolenoyl Coenzyme A in the endoplasmic_reticulum. Long-Chain-Fatty-Acid---Coa Ligase (EC 6.2.1.3), encoded by ACSL4 or ACSL3 or ACSBG2 or SLC27A2 or ACSL1 or ACSL6 or ACSL5. PMID 8584017.
- ATP + CoA + Gamma-Linolenate => AMP + Diphosphate + Gamma-Linolenoyl Coenzyme A in the endoplasmic_reticulum. Long-Chain-Fatty-Acid---Coa Ligase (EC 6.2.1.3), encoded by ACSL4 or ACSL3 or ACSBG2 or SLC27A2 or ACSL1 or ACSL6 or ACSL5. PMID 8584017.
- Arachidonate + ATP + CoA => AMP + Diphosphate + Arachidonoyl Coenzyme A in the endoplasmic_reticulum. Long-Chain-Fatty-Acid---Coa Ligase (EC 6.2.1.3), encoded by ACSL4 or ACSL3 or ACSBG2 or SLC27A2 or ACSL1 or ACSL6 or ACSL5. PMID 8584017.
- L-Carnitine + Arachidonoyl Coenzyme A <=> CoA + C20:4 Carnitine in the endoplasmic_reticulum. Palmitoyl Coenzyme A:L-Carnitine O-Palmitoyltransferase (EC 2.3.1.21), encoded by CPT1A and CPT2. PMID 1735445, 1988962, 2355017, 6361812, 7892212.
- Ubiquinone-10 + Decanoyl Coenzyme A (N-C10:0 Coenzyme A) => Ubiquinol-10 + Trans-Dec-2-Enoyl Coenzyme A in the mitochondrion. Acyl-CoA Oxidase (EC 1.3.3.6), encoded by ACOX3 or ACOX1. PMID 17603022, 1774065, 3597357, 6240978, 7876265.
- ATP + CoA + Hexadecenoate (N-C16:1) <=> AMP + Diphosphate + Palmitoleyl Coenzyme A in the endoplasmic_reticulum. Long-Chain-Fatty-Acid Coenzyme A Ligase (EC 6.2.1.3), encoded by ACSL4 or ACSL3 or ACSBG2 or SLC27A2 or ACSL1 or ACSL6 or ACSL5. PMID 8584017.
- L-Carnitine + Palmitoleyl Coenzyme A => CoA + Palmitoleoyl-Carnitine in the endoplasmic_reticulum. Palmitoyl Coenzyme A:L-Carnitine O-Palmitoyltransferase (EC 2.3.1.21), encoded by CPT1A and CPT2. PMID 1735445, 1988962, 2355017, 6361812, 7892212.
- FAD + Linoleic Coenzyme A <=> FADH2 + Trans,Cis,Cis-2,9,12-Octadecatrienoyl Coenzyme A in the peroxisome. RE1516X (EC 1.3.99.13), encoded by ACOX1 or ACOX3. PMID 10407780, 11356167, 8973539.
- H2O + Trans,Cis,Cis-2,9,12-Octadecatrienoyl Coenzyme A <=> (3S)-3-Hydroxylinoleoyl Coenzyme A in the peroxisome. Enoyl Coenzyme A Hydratase (EC 4.2.1.17), encoded by EHHADH. PMID 10407780, 7923814, 9568246, 9920399.
- NAD+ + (3S)-3-Hydroxylinoleoyl Coenzyme A <=> H+ + NADH + 3-Oxolinoleoyl Coenzyme A in the peroxisome. 3-Hydroxyacyl Coenzyme A Dehydrogenase (EC 1.1.1.35), encoded by HSD17B4 or EHHADH. PMID 7846063.
- 25(S)-Trihydroxycoprostanoyl Coenzyme A <=> (25R)-3Alpha,7Alpha,12Alpha-Trihydroxy-5Beta-Cholestan-26-Oyl Coenzyme A in the mitochondrion. Alpha-Methylacyl Coenzyme A Racemase (EC 5.1.99.4), encoded by AMACR. PMID 10709654, 11060344, 11864182.
- 25(S)-Trihydroxycoprostanoyl Coenzyme A <=> (25R)-3Alpha,7Alpha,12Alpha-Trihydroxy-5Beta-Cholestan-26-Oyl Coenzyme A in the peroxisome. Alpha-Methylacyl Coenzyme A Racemase (EC 5.1.99.4), encoded by AMACR. PMID 10709654, 11060344, 11864182.
- CoA + ATP + Hexadecenoate (N-C16:1) => AMP + Diphosphate + Palmitoleyl Coenzyme A in the mitochondrion. Long-Chain-Fatty-Acid- Coenzyme A Ligase (EC 6.2.1.3), encoded by ACSL4 or ACSL3 or ACSL1 or ACSL5 or ACSL6. PMID 10479480, 9784915.
- H2O + Trans,Cis-Dodeca-2,5-Dienoyl Coenzyme A <=> 3(S)-3-Hydroxydodecen-(5Z)-Oyl Coenzyme A in the mitochondrion. Enoyl Coenzyme A Hydratase (EC 4.2.1.17), encoded by ECHS1 or HADHA or EHHADH or HADHB. PMID 10407780, 7923814, 9568246, 9920399.
- NAD+ + 3(S)-3-Hydroxydodecen-(5Z)-Oyl Coenzyme A <=> H+ + NADH + 3-Oxolaur-Cis-5-Enoyl Coenzyme A in the mitochondrion. 3-Hydroxyacyl Coenzyme A Dehydrogenase (EC 1.1.1.35), encoded by HADHA or HSD17B4 or EHHADH or HADH or HSD17B10 or HADHB. PMID 11427448.
- H2O + Trans-2-Cis,Cis,Cis-8,11,14-Eicosatetraenoyl Coenzyme A <=> 3(S)-Hydroxy-Dihomo-Gama-Linolenoyl Coenzyme A in the peroxisome. Enoyl Coenzyme A Hydratase (EC 4.2.1.17), encoded by EHHADH. PMID 10407780, 10970790, 7775433.
- NAD+ + 3(S)-Hydroxy-Dihomo-Gama-Linolenoyl Coenzyme A <=> H+ + NADH + 3-Oxo-Dihomo-Gama-Linolenoyl Coenzyme A in the peroxisome. 3-Hydroxyacyl Coenzyme A Dehydrogenase (EC 1.1.1.35), encoded by HSD17B4 or EHHADH. PMID 10407780, 10970790, 7775433.
- H2O + Trans-2-Cis-8-Tetradecadienoyl Coenzyme A <=> (3S)-3-Hydroxy-Cis-8-Tetradecenoyl Coenzyme A in the mitochondrion. Enoyl Coenzyme A Hydratase (EC 4.2.1.17), encoded by ECHS1 or HADHA or EHHADH or HADHB. PMID 10407780, 7775433.
- NAD+ + (3S)-3-Hydroxy-Cis-8-Tetradecenoyl Coenzyme A <=> H+ + NADH + 3-Oxo-Cis-8-Tetradecenoyl Coenzyme A in the mitochondrion. 3-Hydroxyacyl Coenzyme A Dehydrogenase (EC 1.1.1.35), encoded by HSD17B4 or EHHADH or HADH or HSD17B10. PMID 10407780, 7775433.
- H+ + NADPH + Trans-2-Cis,Cis,Cis-8,11,14-Eicosatetraenoyl Coenzyme A <=> NADP+ + Dihomo-Gamma-Linolenyl Coenzyme A in the cytoplasm. RE3104 (EC 3.3.2.9), no gene assigned. PMID 10970790.
- L-Carnitine + Dihomo-Gamma-Linolenyl Coenzyme A <=> CoA + 8Z,11Z,14Z-Eicosatrienoylcarnitine in the cytoplasm. Carnitine O-Palmitoyltransferase (EC 2.3.1.21), encoded by CPT1B or CPT1B or CPT1B or CPT1C or CPT1A or CPT1B.
- ATP + CoA + Dihomo-Gamma-Linolenate <=> AMP + Diphosphate + Dihomo-Gamma-Linolenyl Coenzyme A in the cytoplasm. Fatty-Acid- Coenzyme A Ligase (EC 6.2.1.3), encoded by ACSL1. PMID 15292367.
- H+ + Dihomo-Gamma-Linolenyl Coenzyme A + Malonyl Coenzyme A => CO2 + CoA + 3-Oxo-Docosa-Cis,Cis,Cis-10,13,16-Trienoyl Coenzyme A in the cytoplasm. RE3165, encoded by ELOVL4 or ELOVL6 or ELOVL5 or ELOVL2. PMID 10970790.
- H+ + NADPH + 3-Oxo-Docosa-Cis,Cis,Cis-10,13,16-Trienoyl Coenzyme A <=> NADP+ + 3(S)-Hydroxy-10,13,16-All-Cis-Docosatrienoyl Coenzyme A in the cytoplasm. RE3166 (EC 6.2.1.3), no gene assigned. PMID 10970790.
- 3(S)-Hydroxy-10,13,16-All-Cis-Docosatrienoyl Coenzyme A <=> H2O + Trans,Cis,Cis,Cis-2,10,13,16-Docosatetraenoyl Coenzyme A in the cytoplasm. RE3167 (EC 1.3.1.70), no gene assigned. PMID 10970790.
- H+ + NADPH + Trans,Cis,Cis,Cis-2,10,13,16-Docosatetraenoyl Coenzyme A <=> NADP+ + 10Z,13Z,16Z-Docosatrienoyl Coenzyme A in the cytoplasm. RE3168 (EC 5.3.3.5), no gene assigned. PMID 10970790.
- H2O + 10Z,13Z,16Z-Docosatrienoyl Coenzyme A => H+ + CoA + 10Z,13Z,16Z-Docosatriynoic Acid in the cytoplasm. Palmitoyl Coenzyme A Hydrolase (EC 3.1.2.2), encoded by ACOT7 or ACOT2 or BAAT or ACOT4 or ACOT1 or ACOT6 or LOC344967.
- L-Carnitine + 10Z,13Z,16Z-Docosatrienoyl Coenzyme A <=> CoA + 10Z,13Z,16Z-Docosatrienoylcarnitine in the cytoplasm. Carnitine O-Palmitoyltransferase (EC 2.3.1.21), encoded by CPT1A or CPT1C or CPT1B.
- H2O + Dihomo-Gamma-Linolenyl Coenzyme A => H+ + CoA + Dihomo-Gamma-Linolenate in the cytoplasm. Palmitoyl Coenzyme A Hydrolase (EC 3.1.2.2), encoded by ACOT7 or ACOT2 or BAAT or ACOT4 or ACOT1 or ACOT6 or LOC344967.
- H+ + Malonyl Coenzyme A + Stearidonoyl Coenzyme A => CO2 + CoA + 3-Keto-Eicosa-8,11,14,17-All-Cis-Tetraenoyl Coenzyme A in the endoplasmic_reticulum. RE3110R (EC 3.3.2.9), encoded by ELOVL1 or ELOVL6 or ELOVL5 or ELOVL2. PMID 10970790.
- H+ + NADPH + 3-Keto-Eicosa-8,11,14,17-All-Cis-Tetraenoyl Coenzyme A <=> NADP+ + 3(S)-Hydroxy-All-Cis-8,11,14,17-Eicosatetraenoyl Coenzyme A in the endoplasmic_reticulum. RE3112R (EC 3.1.3.59), encoded by ELOVL1. PMID 10970790.
- 3(S)-Hydroxy-All-Cis-8,11,14,17-Eicosatetraenoyl Coenzyme A <=> H2O + Eicosa-2E,8Z,11Z,14Z,17Z-Pentaenoyl Coenzyme A in the endoplasmic_reticulum. RE3113R, encoded by ELOVL1. PMID 10970790.
- H+ + NADPH + Eicosa-2E,8Z,11Z,14Z,17Z-Pentaenoyl Coenzyme A <=> NADP+ + (8Z,11Z,14Z,17Z)-Eicosatetraenoyl Coenzyme A in the endoplasmic_reticulum. RE3106R, encoded by ELOVL1. PMID 10970790.
- H+ + Malonyl Coenzyme A + (8Z,11Z,14Z,17Z)-Eicosatetraenoyl Coenzyme A => CO2 + CoA + 3-Oxo-Docosa-10,13,16,19-All-Cis-Tetraenoyl Coenzyme A in the endoplasmic_reticulum. RE3170R, encoded by ELOVL1 or ELOVL6 or ELOVL5 or ELOVL2. PMID 10970790.
- H+ + NADPH + 3-Oxo-Docosa-10,13,16,19-All-Cis-Tetraenoyl Coenzyme A <=> NADP+ + 3(S)-Hydroxy-Docosa-10,13,16,19-All-Cis-Tetraenoyl Coenzyme A in the endoplasmic_reticulum. RE3171R (EC 6.2.1.3), encoded by ELOVL1. PMID 10970790.
- 3(S)-Hydroxy-Docosa-10,13,16,19-All-Cis-Tetraenoyl Coenzyme A <=> H2O + Trans,Cis,Cis,Cis,Cis-2,10,13,16,19-Docosapentaenoyl Coenzyme A in the endoplasmic_reticulum. RE3172R, encoded by ELOVL1. PMID 10970790.
- H+ + NADPH + Trans,Cis,Cis,Cis,Cis-2,10,13,16,19-Docosapentaenoyl Coenzyme A <=> NADP+ + 10Z,13Z,16Z,19Z-Docosatetraenoyl Coenzyme A in the endoplasmic_reticulum. RE3169R (EC 1.1.1.35), encoded by ELOVL1. PMID 10970790.
- H+ + Malonyl Coenzyme A + 10Z,13Z,16Z,19Z-Docosatetraenoyl Coenzyme A => CO2 + CoA + 3-Oxo-Tetracosa-12,15,18,21-All-Cis-Tetraenoyl Coenzyme A in the endoplasmic_reticulum. RE3174R, encoded by ELOVL1 or ELOVL6 or ELOVL5 or ELOVL2. PMID 10970790.
- H+ + NADPH + 3-Oxo-Tetracosa-12,15,18,21-All-Cis-Tetraenoyl Coenzyme A <=> NADP+ + 3(S)-Hydroxy-Tetracosa-12,15,18,21-All-Cis-Tetraenoyl Coenzyme A in the endoplasmic_reticulum. RE3175R, encoded by ELOVL1. PMID 10970790.
- 3(S)-Hydroxy-Tetracosa-12,15,18,21-All-Cis-Tetraenoyl Coenzyme A <=> H2O + Trans,Cis,Cis,Cis,Cis-2,12,15,18,21-Tetracosapentaenoyl Coenzyme A in the endoplasmic_reticulum. RE3176, encoded by ELOVL1. PMID 10970790.
- H+ + NADPH + Trans,Cis,Cis,Cis,Cis-2,12,15,18,21-Tetracosapentaenoyl Coenzyme A <=> NADP+ + 12Z,15Z,18Z,21Z-Tetracosatetraenoyl Coenzyme A in the endoplasmic_reticulum. RE3173, encoded by ELOVL1. PMID 10970790.
- ATP + CoA + Alpha-Linolenate <=> AMP + Diphosphate + Alpha-Linolenoyl Coenzyme A in the endoplasmic_reticulum. Long-Chain-Fatty-Acid- Coenzyme A Ligase (EC 6.2.1.3), encoded by SLC27A2 or ACSL4 or ACSL3 or ACSL1 or ACSL5 or ACSL6. PMID 10479480, 9784915. IT - fixed proton
- ATP + CoA + Timnodonic Acid C20:5, N-3 <=> AMP + Diphosphate + Eicosa-5,8,11,14,17-All-Cis-Pentaenoyl Coenzyme A in the endoplasmic_reticulum. Long-Chain-Fatty-Acid- Coenzyme A Ligase (EC 6.2.1.3), encoded by SLC27A2 or ACSL4 or ACSL3 or ACSL1 or ACSL5 or ACSL6. PMID 10479480, 9784915. IT - fixed proton
- H+ + Malonyl Coenzyme A + Eicosa-5,8,11,14,17-All-Cis-Pentaenoyl Coenzyme A => CO2 + CoA + 3-Oxo-Docosa-7,10,13,16,19-All-Cis-Pentaenoyl Coenzyme A in the endoplasmic_reticulum. RE3120R (EC 1.2.1.48), encoded by ELOVL1 or ELOVL6 or ELOVL5 or ELOVL2. PMID 10970790.
- H+ + NADPH + 3-Oxo-Docosa-7,10,13,16,19-All-Cis-Pentaenoyl Coenzyme A <=> NADP+ + 3(S)-Hydroxy-Docosa-7,10,13,16,19-All-Cis-Pentaenoyl Coenzyme A in the endoplasmic_reticulum. RE3121R (EC 6.2.1.24), encoded by ELOVL1. PMID 10970790.
- 3(S)-Hydroxy-Docosa-7,10,13,16,19-All-Cis-Pentaenoyl Coenzyme A <=> H2O + 2-Trans-7,10,13,16,19-All-Cis-Docosahexaenoyl Coenzyme A in the endoplasmic_reticulum. RE3122R (EC 1.2.1.48), encoded by ELOVL1. PMID 10970790.
- H+ + NADPH + 2-Trans-7,10,13,16,19-All-Cis-Docosahexaenoyl Coenzyme A <=> NADP+ + Docosa-7,10,13,16,19-All-Cis-Pentaenoyl Coenzyme A in the endoplasmic_reticulum. RE3119R (EC 1.14.11.18), encoded by ELOVL1. PMID 10970790.
- ATP + CoA + 6Z,9Z,12Z,15Z,18Z,21Z-Tetracosahexaenoic Acid <=> AMP + Diphosphate + Tetracosa-6,9,12,15,18,21-All-Cis-Hexaenoyl Coenzyme A in the endoplasmic_reticulum. Long-Chain-Fatty-Acid- Coenzyme A Ligase (EC 6.2.1.3), encoded by SLC27A2 or ACSL4 or ACSL3 or ACSL1 or ACSL5 or ACSL6. PMID 9784915. IT - fixed proton
- H+ + NADPH + 3-Oxo-Tetracosa-9,12,15,18-All-Cis-Tetraenoyl Coenzyme A <=> NADP+ + 3(S)-Hydroxy-Tetracosa-12,15,18,21-All-Cis-Tetraenoyl Coenzyme A in the cytoplasm. RE3154, no gene assigned. PMID 10970790.
- H+ + NADPH + 3-Oxo-Tetracosa-12,15,18,21-All-Cis-Tetraenoyl Coenzyme A <=> NADP+ + 3(S)-Hydroxy-Tetracosa-12,15,18,21-All-Cis-Tetraenoyl Coenzyme A in the cytoplasm. RE3175, no gene assigned. PMID 10970790.
- 3(S)-Hydroxy-Tetracosa-12,15,18,21-All-Cis-Tetraenoyl Coenzyme A <=> H2O + Trans,Cis,Cis,Cis,Cis-2,12,15,18,21-Tetracosapentaenoyl Coenzyme A in the cytoplasm. RE3176, no gene assigned. PMID 10970790.
- H+ + NADPH + Trans,Cis,Cis,Cis,Cis-2,12,15,18,21-Tetracosapentaenoyl Coenzyme A <=> NADP+ + 12Z,15Z,18Z,21Z-Tetracosatetraenoyl Coenzyme A in the cytoplasm. RE3173, no gene assigned. PMID 10970790.
- H2O + 12Z,15Z,18Z,21Z-Tetracosatetraenoyl Coenzyme A => H+ + CoA + 12Z,15Z,18Z,21Z-Tetracosatetraenoic Acid in the cytoplasm. Palmitoyl Coenzyme A Hydrolase (EC 3.1.2.2), encoded by ACOT7 or ACOT2 or BAAT or ACOT4 or ACOT1 or ACOT6 or LOC344967.
- L-Carnitine + 12Z,15Z,18Z,21Z-Tetracosatetraenoyl Coenzyme A <=> CoA + 12Z,15Z,18Z,21Z-Tetracosatetraenoylcarnitine in the cytoplasm. Carnitine O-Palmitoyltransferase (EC 2.3.1.21), encoded by CPT1A or CPT1C or CPT1B.
- Oxygen + Tetracosa-6,9,12,15,18-All-Cis-Pentaenoyl Coenzyme A => Hydrogen Peroxide + Trans-2-All-Cis-6,9,12,15,18-Tetracosahexaenoyl Coenzyme A in the peroxisome. Acyl Coenzyme A Oxidase (EC 1.3.3.6), encoded by ACOX3 or ACOX2 or ACOX1. PMID 11734209.
- H2O + Trans-2-All-Cis-6,9,12,15,18-Tetracosahexaenoyl Coenzyme A <=> 3(S)-Hydroxy-Tetracosa-6,9,12,15,18-All-Cis-Pentaenoyl Coenzyme A in the peroxisome. Enoyl Coenzyme A Hydratase (EC 4.2.1.17), encoded by EHHADH. PMID 11734209.
- NAD+ + 3(S)-Hydroxy-Tetracosa-6,9,12,15,18-All-Cis-Pentaenoyl Coenzyme A <=> H+ + NADH + 3-Oxo-All-Cis-6,9,12,15,18-Tetracosapentaenoyl Coenzyme A in the peroxisome. 3-Hydroxyacyl Coenzyme A Dehydrogenase (EC 1.1.1.35), encoded by HSD17B4 or EHHADH. PMID 11734209.
- ATP + CoA + 6Z,9Z,12Z,15Z,18Z-Tetracosapentaenoic Acid <=> AMP + Diphosphate + Tetracosa-6,9,12,15,18-All-Cis-Pentaenoyl Coenzyme A in the endoplasmic_reticulum. Long-Chain-Fatty-Acid- Coenzyme A Ligase (EC 6.2.1.3), encoded by SLC27A2 or ACSL4 or ACSL3 or ACSL1 or ACSL5 or ACSL6. PMID 10479480, 9784915. IT - fixed proton
- FAD + 2(S),6-Dimethyl-Heptanoyl Coenzyme A <=> FADH2 + 2,6-Dimethyl-Trans-2-Heptenoyl Coenzyme A in the mitochondrion. RE3185M (EC 1.3.99.3), encoded by ACADM or ACADL or ACADSB. PMID 10407780, 9469587, 9819701.
- H2O + 2,6-Dimethyl-Trans-2-Heptenoyl Coenzyme A <=> 3(S)-Hydroxy-2(S),6-Dimethyl-Heptanoyl Coenzyme A in the mitochondrion. Enoyl Coenzyme A Hydratase (EC 4.2.1.17), encoded by ECHS1 or HADHA or EHHADH or HADHB. PMID 10407780, 9469587, 9819701.
- NAD+ + 3(S)-Hydroxy-2(S),6-Dimethyl-Heptanoyl Coenzyme A <=> H+ + NADH + 3-Oxo-(2S)-Methylisocapryloyl Coenzyme A in the mitochondrion. 3-Hydroxyacyl Coenzyme A Dehydrogenase (EC 1.1.1.35), encoded by HADHA or HSD17B4 or EHHADH or HADH or HSD17B10 or HADHB. PMID 10407780, 9469587, 9819701.
- Oxygen + 25(S)-Trihydroxycoprostanoyl Coenzyme A => Hydrogen Peroxide + 3Alpha,7Alpha,12Alpha-Trihydroxy-5Beta-Cholest-24-Enoyl Coenzyme A in the mitochondrion. Acyl Coenzyme A Oxidase (EC 1.3.3.6), encoded by ACOX1. PMID 10709654.
- Oxygen + 25(S)-Trihydroxycoprostanoyl Coenzyme A => Hydrogen Peroxide + 3Alpha,7Alpha,12Alpha-Trihydroxy-5Beta-Cholest-24-Enoyl Coenzyme A in the peroxisome. Acyl Coenzyme A Oxidase (EC 1.3.3.6), encoded by ACOX3 or ACOX2 or ACOX1. PMID 10709654.
- 2-Methylcrotonoyl Coenzyme A [mitochondrion] <=> 2-Methylcrotonoyl Coenzyme A [cytoplasm]. Transport of 2-Methylcrotonoyl Coenzyme A into Cytosol, encoded by DBI. PMID 20511713, 11859412, 16908521, 8001684. acyl coA binding protein is localized in cytosol, nucelus, golgi, E.R., mitochondrial inter memebrane space. In mitochondria its released when the integrity of the organelle is compromised. It has wide role in lipid metabolism, also acts as a coA transporter between different cellular compartments. can transport accumulated acyl coAs from cutosol into mitochondria for beta oxidation or into cytosol for either transport into other compartemnts or for elliciting signalling cascades.
- L-Carnitine + 2-Methylcrotonoyl Coenzyme A <=> CoA + Tiglyl Carnitine in the cytoplasm. Production of Tiglylcarnitine, encoded by CPT1A or CPT1B or CPT1C. PMID 8930414, 14518824.
- (R)-3-Hydroxybutanoyl Coenzyme A [mitochondrion] <=> (R)-3-Hydroxybutanoyl Coenzyme A [cytoplasm]. Transport of (R)-3-Hydroxybutanoyl Coenzyme A into Cytosol, encoded by DBI. PMID 20511713, 11859412, 16908521, 8001684. acyl coA binding protein is localized in cytosol, nucelus, golgi, E.R., mitochondrial inter memebrane space. In mitochondria its released when the integrity of the organelle is compromised. It has wide role in lipid metabolism, also acts as a coA transporter between different cellular compartments. can transport accumulated acyl coAs from cutosol into mitochondria for beta oxidation or into cytosol for either transport into other compartemnts or for elliciting signalling cascades.
- L-Carnitine + (R)-3-Hydroxybutanoyl Coenzyme A <=> CoA + 3-Hydroxy Butyryl Carnitine in the cytoplasm. Production of 3-Hydroxybytyryl Carnitinec, encoded by CPT1A or CPT1B or CPT1C. PMID 17442642.